Taurine and hypotaurine metabolism - Brucella abortus A13334
KEGG pathway baa00430
Organism: Brucella abortus A13334 (Prokaryotes > Bacteria > Alphaproteobacteria > Brucella)
Genes are placed on KEGG's reference pathway by orthology. The organism may not use every step.
Class: Metabolism > Metabolism of other amino acids

[Reactions]
- Acetyl phosphate <=> Acetate. ATP + Acetate <=> ADP + Acetyl phosphate (R00315, EC 2.7.2.1). Catalysed by acetate kinase: BAA13334_II01528.
- L-Cysteate => Taurine. L-Cysteate <=> Taurine + CO2 (R01682, EC 4.1.1.15). Catalysed by glutamate decarboxylase: BAA13334_II01570, BAA13334_II01572.
- L-Glutamate => 2-Oxoglutarate. L-Glutamate + NAD+ + H2O <=> 2-Oxoglutarate + Ammonia + NADH + H+ (R00243, EC 1.4.1.2). Catalysed by glutamate dehydrogenase: BAA13334_I01076.
- 3-Sulfino-L-alanine => Hypotaurine. 3-Sulfino-L-alanine <=> Hypotaurine + CO2 (R02466, EC 4.1.1.15). Catalysed by glutamate decarboxylase: BAA13334_II01570, BAA13334_II01572.

[Compounds on the reference map, across all species]
Pyruvate; Acetyl-CoA; L-Glutamate; 2-Oxoglutarate; Acetate; L-Alanine; Acetaldehyde; Sulfite; L-Cysteine; Acetyl phosphate; Taurine; L-Cysteate; Hypotaurine; Sulfoacetaldehyde; 3-Sulfino-L-alanine; Cysteamine; Taurocyamine; N-Phosphotaurocyamine; Taurocholate; 2-Hydroxyethanesulfonate; 5-L-Glutamyl-taurine; Aminoacetaldehyde; Sulfoacetate; Sulfoacetyl-CoA

[Related pathways]
- Cysteine and methionine metabolism; Cyanoamino acid metabolism; Glutathione metabolism; Pyruvate metabolism; Sulfur metabolism
